Path2Models BMID000000141206: Polyketide sugar unit biosynthesis
Organism: Bacillus subtilis subsp. spizizenii (strain ATCC 23059 / NRRL B-14472 / W23)
4 reactions and 4 genes.
The model assigns no subsystems; reactions are grouped by the KEGG pathway of their KEGG reaction, so a group may be only a fragment of its pathway. Arrows are two-way because the pipeline did not curate directions.

1. dTDP-6-deoxy-L-talose:NADP+ 4-oxidoreductase, EC 1.1.1.133, 1.1.1.134
   H(+) + dTDP-4-dehydro-6-deoxy-L-mannose(2-) + NADPH ⇌ NADP(+) + dTDP-6-deoxy-beta-L-mannose  (intracellular)
   Genes: BSUW23_18680
   KEGG R02776, R02777

2. dTDP-4-dehydro-6-deoxy-D-glucose 3,5-epimerase, EC 5.1.3.13
   dTDP-4-dehydro-6-deoxy-L-mannose(2-) ⇌ dTDP-4-dehydro-6-deoxy-alpha-D-glucose  (intracellular)
   Genes: BSUW23_18675
   KEGG R06514

3. dTDPglucose 4,6-hydro-lyase, EC 4.2.1.46
   H2O + dTDP-4-dehydro-6-deoxy-alpha-D-glucose ⇌ dTDP-alpha-D-glucose  (intracellular)
   Genes: BSUW23_18685
   KEGG R06513

4. dTTP:alpha-D-glucose-1-phosphate thymidylyltransferase, EC 2.7.7.24, 2.7.7.33
   H(+) + diphosphate(3-) + dTDP-alpha-D-glucose ⇌ H(+) + dTTP(3-) + alpha-D-glucose 1-phosphate(2-)  (intracellular)
   Genes: BSUW23_18690
   KEGG R02328

Genes: BSUW23_18680, BSUW23_18675, BSUW23_18685, BSUW23_18690